One subsystem of UTI89 (PaulineGHG/aucomana), a genome-scale metabolic model of an organism or community that the file does not name: 6 reactions and 9 genes.

- 2 an oxidized ferredoxin [iron-sulfur] cluster + pyruvate + CoA ⇌ acetyl-CoA + CO2 + 2 a reduced ferredoxin [iron-sulfur] cluster + H+ in the cytosol. putative electron transport protein YccM, encoded by UTI89_C1055.
- 2 acetyl-CoA ⇌ CoA + acetoacetyl-CoA in the cytosol. acetyl-CoA acetyltransferase, encoded by (UTI89_C4430) or (UTI89_C3247) or (UTI89_C2626) or (UTI89_C2506).
- (S)-3-hydroxybutanoyl-CoA + NAD+ ⇌ acetoacetyl-CoA + NADH + H+ in the cytosol. putative enzyme, encoded by (UTI89_C2625) or (UTI89_C4431) or (UTI89_C2220).
- butanoyl-CoA + acetyl-CoA ⇌ 3-oxohexanoyl-CoA + CoA in the cytosol. acetyl-CoA acetyltransferase, encoded by (UTI89_C4430) or (UTI89_C2506) or (UTI89_C2626) or (UTI89_C3247).
- (S)-3-hydroxyhexanoyl-CoA + NAD+ ⇌ 3-oxohexanoyl-CoA + NADH + H+ in the cytosol. putative enzyme, encoded by (UTI89_C2625) or (UTI89_C4431) or (UTI89_C2220).
- (S)-3-hydroxybutanoyl-CoA ⇌ H2O + crotonyl-CoA in the cytosol. (S)-3-hydroxybutanoyl-CoA dehydrogenase, encoded by (UTI89_C2625) or (UTI89_C4622).

Subsystem: pyruvate fermentation to hexanol (engineered)